GCA_003697165.2 (dienerlab/2026_strain_course): polyhydroxybutanoate biosynthesis
Organism: an organism or community that the file does not name
29 reactions and 8 genes.

- CoA + 3-Oxoadipyl-CoA -> Acetyl-CoA + Succinyl-CoA in the cytosol. Succinyl-CoA:acetyl-CoA C-acyltransferase (EC 2.3.1.16, 2.3.1.9), encoded by CP033092_2_1500 or CP033092_2_1614 or CP033092_2_4437 or CP033092_2_934. KEGG R00829; MetaNetX MNXR94967.
- 2 Acetyl-CoA <-> CoA + Acetoacetyl-CoA in the cytosol. Acetyl-CoA:acetyl-CoA C-acetyltransferase (EC 2.3.1.16, 2.3.1.9), encoded by CP033092_2_1500 or CP033092_2_1614 or CP033092_2_4437 or CP033092_2_934. KEGG R00238; MetaNetX MNXR95194.
- H+ + NADPH + Acetoacetyl-CoA -> NADP + (R)-3-Hydroxybutanoyl-CoA in the cytosol. (R)-3-Hydroxybutanoyl-CoA:NADP+ oxidoreductase (EC 1.1.1.36), encoded by CP033092_2_1501 or CP033092_2_2790 or CP033092_2_3942 or CP033092_2_4436. KEGG R01977; MetaNetX MNXR107256.
- 2 H+ + NADPH + Acetoacetyl-CoA -> NADP + 3-Hydroxybutanoyl-CoA in the cytosol. (S)-3-Hydroxybutanoyl-CoA:NADP+ oxidoreductase (EC 1.1.1.36), encoded by CP033092_2_1501 or CP033092_2_2790 or CP033092_2_3942 or CP033092_2_4436. KEGG R05576; MetaNetX MNXR109694.
- NAD + M_3_Hydroxybutyryl_CoA <-> 2 H+ + NADH + Acetoacetyl-CoA in the cytosol. 3_Hydroxybutyryl_CoA_reductase (EC 1.1.1.36), encoded by CP033092_2_1501 or CP033092_2_2790 or CP033092_2_3942 or CP033092_2_4436.
- Acetyl-CoA + Propionyl-CoA <-> CoA + 2-Methylacetoacetyl-CoA in the cytosol. acetyl-CoA:propanoyl-CoA 2-C-acetyltransferase (EC 2.3.1.16, 2.3.1.9), encoded by CP033092_2_1500 or CP033092_2_1614 or CP033092_2_4437 or CP033092_2_934. KEGG R00927; MetaNetX MNXR95195.
- Acetyl-CoA + Butyryl-CoA <-> CoA + 3-Oxohexanoyl-CoA in the cytosol. butanoyl-CoA:acetyl-CoA C-butanoyltransferase (EC 2.3.1.16, 2.3.1.9), encoded by CP033092_2_1500 or CP033092_2_1614 or CP033092_2_4437 or CP033092_2_934. KEGG R01177; MetaNetX MNXR95196.
- H+ + NADPH + 3-Oxohexanoyl-CoA <-> NADP + (R)-Hydroxyhexanoyl-CoA in the cytosol. (3R)-3-Hydroxyacyl-CoA:NADP+ oxidoreductase (EC 1.1.1.36), encoded by CP033092_2_1501 or CP033092_2_2790 or CP033092_2_3942 or CP033092_2_4436.
- Acetyl-CoA + Octanoyl-CoA <-> CoA + 3-Oxodecanoyl-CoA in the cytosol. Octanoyl-CoA:acetyl-CoA C-acyltransferase (EC 2.3.1.16, 2.3.1.9), encoded by CP033092_2_1500 or CP033092_2_1614 or CP033092_2_4437 or CP033092_2_934. KEGG R03778; MetaNetX MNXR95198.
- H+ + NADPH + 3-Oxodecanoyl-CoA <-> NADP + (R)-Hydroxydecanoyl-CoA in the cytosol. (3R)-3-Hydroxyacyl-CoA:NADP+ oxidoreductase (EC 1.1.1.36), encoded by CP033092_2_1501 or CP033092_2_2790 or CP033092_2_3942 or CP033092_2_4436.
- Acetyl-CoA + Myristoyl-CoA <-> CoA + 3-Oxopalmitoyl-CoA in the cytosol. myristoyl-CoA:acetylCoA C-myristoyltransferase (EC 2.3.1.16, 2.3.1.9), encoded by CP033092_2_1500 or CP033092_2_1614 or CP033092_2_4437 or CP033092_2_934. KEGG R03991; MetaNetX MNXR95203.
- Acetyl-CoA + Decanoyl-CoA <-> CoA + 3-Oxododecanoyl-CoA in the cytosol. Decanoyl-CoA:acetyl-CoA C-acyltransferase (EC 2.3.1.16, 2.3.1.9), encoded by CP033092_2_1500 or CP033092_2_1614 or CP033092_2_4437 or CP033092_2_934. KEGG R04742; MetaNetX MNXR95200.
- H+ + NADPH + 3-Oxododecanoyl-CoA <-> NADP + (R)-3-Hydroxydodecanoyl-CoA in the cytosol. (R)-Hydroxyacyl-CoA:NADP oxidoreductase (EC 1.1.1.36), encoded by CP033092_2_1501 or CP033092_2_2790 or CP033092_2_3942 or CP033092_2_4436.
- Acetyl-CoA + Hexanoyl-CoA <-> CoA + 3-Oxooctanoyl-CoA in the cytosol. Hexanoyl-CoA:acetyl-CoA C-acyltransferase (EC 2.3.1.16, 2.3.1.9), encoded by CP033092_2_1500 or CP033092_2_1614 or CP033092_2_4437 or CP033092_2_934. KEGG R04747; MetaNetX MNXR109092.
- H+ + NADPH + 3-Oxooctanoyl-CoA <-> NADP + (R)-Hydroxyoctanoyl-CoA in the cytosol. (3R)-3-Hydroxyacyl-CoA:NADP+ oxidoreductase (EC 1.1.1.36), encoded by CP033092_2_1501 or CP033092_2_2790 or CP033092_2_3942 or CP033092_2_4436.
- CoA + Benzoyl acetyl-CoA <-> H+ + Acetyl-CoA + Benzoyl-CoA in the cytosol. rxn03796 (EC 2.3.1.16, 2.3.1.9), encoded by CP033092_2_1500 or CP033092_2_1614 or CP033092_2_4437 or CP033092_2_934. KEGG R05506; MetaNetX MNXR109642.
- Acetyl-CoA + Acyl-CoA <-> CoA + 3-Oxoacyl-CoA in the cytosol. Acyl-CoA:acetyl-CoA C-acyltransferase (EC 2.3.1.16, 2.3.1.9), encoded by CP033092_2_1500 or CP033092_2_1614 or CP033092_2_4437 or CP033092_2_934. KEGG R00391; MetaNetX MNXR100928.
- NADP + (R)-3-Hydroxyacyl-CoA <-> H+ + NADPH + 3-Oxoacyl-CoA in the cytosol. (3R)-3-Hydroxyacyl-CoA:NADP+ oxidoreductase (EC 1.1.1.36), encoded by CP033092_2_1501 or CP033092_2_4436. KEGG R01779; MetaNetX MNXR107165.
- Acetyl-CoA + Lauroyl-CoA <-> CoA + 3-Oxotetradecanoyl-CoA in the cytosol. Lauroyl-CoA:acetyl-CoA C-acyltransferase (EC 2.3.1.16, 2.3.1.9), encoded by CP033092_2_1500 or CP033092_2_1614 or CP033092_2_4437 or CP033092_2_934. KEGG R03858; MetaNetX MNXR95201.
- H+ + NADPH + 3-Oxotetradecanoyl-CoA <-> NADP + (R)-3-hydroxytetradecanoyl-coa in the cytosol. (3R)-3-Hydroxyacyl-CoA:NADP+ oxidoreductase (EC 1.1.1.36), encoded by CP033092_2_1501 or CP033092_2_2790 or CP033092_2_3942 or CP033092_2_4436.
- Acetyl-CoA + OPC6-CoA <-> CoA + 3-Oxo-OPC8-CoA in the cytosol. rxn07681 (EC 2.3.1.16, 2.3.1.9), encoded by CP033092_2_1500 or CP033092_2_1614 or CP033092_2_4437 or CP033092_2_934. KEGG R07891; MetaNetX MNXR111474.
- Acetyl-CoA + OPC4-CoA <-> CoA + 3-Oxo-OPC6-CoA in the cytosol. rxn07685 (EC 2.3.1.16, 2.3.1.9), encoded by CP033092_2_1500 or CP033092_2_1614 or CP033092_2_4437 or CP033092_2_934. KEGG R07895; MetaNetX MNXR111478.
- Acetyl-CoA + (+)-7-Isojasmonic acid CoA <-> CoA + 3-Oxo-OPC4-CoA in the cytosol. rxn07689 (EC 2.3.1.16, 2.3.1.9), encoded by CP033092_2_1500 or CP033092_2_1614 or CP033092_2_4437 or CP033092_2_934. KEGG R07899; MetaNetX MNXR111482.
- Acetyl-CoA + (4Z,7Z,10Z,13Z,16Z,19Z)-Docosahexaenoyl-CoA <-> CoA + (6Z,9Z,12Z,15Z,18Z,21Z)-3-Oxotetracosahexa-6,9,12,15,18,21-enoyl-CoA in the cytosol. rxn07727 (EC 2.3.1.16, 2.3.1.9), encoded by CP033092_2_1500 or CP033092_2_1614 or CP033092_2_4437 or CP033092_2_934. KEGG R07937; MetaNetX MNXR111520.
- Acetyl-CoA + (4Z,7Z,10Z,13Z,16Z)-Docosapentaenoyl-CoA <-> CoA + (6Z,9Z,12Z,15Z,18Z)-3-Oxotetracosapenta-6,9,12,15,18-enoyl-CoA in the cytosol. rxn07743 (EC 2.3.1.16, 2.3.1.9), encoded by CP033092_2_1500 or CP033092_2_1614 or CP033092_2_4437 or CP033092_2_934. KEGG R07953; MetaNetX MNXR111536.
- CoA + 7-Methyl-3-oxo-6-octenoyl-CoA <-> Acetyl-CoA + 5-Methylhex-4-enoyl-CoA in the cytosol. 7-methyl-3-oxo-6-octenoyl-CoA:acetyl-CoA C-acyltransferase (EC 2.3.1.16, 2.3.1.9), encoded by CP033092_2_1500 or CP033092_2_1614 or CP033092_2_4437 or CP033092_2_934. KEGG R08091; MetaNetX MNXR111670.
- CoA + 5-Methyl-3-oxo-4-hexenoyl-CoA <-> H+ + Acetyl-CoA + Dimethylacryloyl-CoA in the cytosol. 3-methylcrotonyl-CoA:acetyl-CoA C-acyltransferase (EC 2.3.1.16, 2.3.1.9), encoded by CP033092_2_1500 or CP033092_2_1614 or CP033092_2_4437 or CP033092_2_934. KEGG R08095; MetaNetX MNXR111674.
- CoA + 3alpha,7alpha-Dihydroxy-5beta-24-oxocholestanoyl-CoA -> Propionyl-CoA + Chenodeoxyglycocholoyl-CoA in the cytosol. acetyl-CoA C-acyltransferase, putative / 3-ketoacyl-CoA thiolase, putative (EC 2.3.1.16, 2.3.1.9), encoded by CP033092_2_1500 or CP033092_2_1614 or CP033092_2_4437 or CP033092_2_934.
- CoA + 3-Oxostearoyl-CoA -> H+ + Acetyl-CoA + Palmitoyl-CoA in the cytosol. 3-ketoacyl-CoA thiolase (EC 2.3.1.16, 2.3.1.9), encoded by CP033092_2_1500 or CP033092_2_1614 or CP033092_2_4437 or CP033092_2_934.

Genes: CP033092_2_1500, CP033092_2_1614, CP033092_2_4437, CP033092_2_934, CP033092_2_1501, CP033092_2_2790, CP033092_2_3942, CP033092_2_4436